Valine, leucine and isoleucine degradation in Mycoplasma mycoides subsp. capri LC str. 95010
Subsystem of Path2Models BMID000000140240, a genome-scale metabolic model of Mycoplasma mycoides subsp. capri LC str. 95010. It holds 4 reactions and 5 genes.
The model assigns no subsystems; reactions are grouped by the KEGG pathway of their KEGG reaction, so a group may be only a fragment of its pathway. Arrows are two-way because the pipeline did not curate directions.

- 2 H(+) + (S)-3-methyl-2-oxovalerate + Thiamine diphosphate <-> CO(2) + 2-Methyl-1-hydroxybutyl-TPP in the intracellular. R07603 (EC 1.2.4.4), encoded by MLC_2690 or MLC_5240. KEGG R07603.
- H(+) + [Dihydrolipoyllysine-residue (2-methylpropanoyl)transferase] S-(2-methylbutanoyl)dihydrolipoyllysine + Thiamine diphosphate <-> 2-Methyl-1-hydroxybutyl-TPP + Enzyme N6-(lipoyl)lysine in the intracellular. R07604 (EC 1.2.4.4), encoded by MLC_2690 or MLC_5240. KEGG R07604.
- H(+) + NADH(2-) + Enzyme N6-(lipoyl)lysine <-> dihydrolipoylprotein + NAD(+) in the intracellular. enzyme N6-(dihydrolipoyl)lysine:NAD+ oxidoreductase (EC 1.8.1.4), encoded by MLC_2690 or MLC_5240 or MLC_2700 or MLC_2710 or MLC_2720. KEGG R07618.
- dihydrolipoylprotein + 2-methylbutanoyl-CoA <-> CoA + [Dihydrolipoyllysine-residue (2-methylpropanoyl)transferase] S-(2-methylbutanoyl)dihydrolipoyllysine in the intracellular. (S)-2-methylbutanoyl-CoA:enzyme N6-(dihydrolipoyl)lysine S-(2-methylbutanoyl)transferase (EC 2.3.1.168), encoded by MLC_2690 or MLC_5240. KEGG R03174.